m9-EX_glc_e7.44-imipenem_7minContext_Model (extrevaro/e-merlin): Cofactor and Prosthetic Group Biosynthesis, Porphyrin and Chlorophyll Metabolism
Organism: Pseudomonas putida KT2440
4 reactions and 4 genes.
The model file names no subsystems; reactions are grouped by the subsystem or pathway that their identifiers have in BiGG, VMH, KEGG or MetaCyc, so a group may be only a fragment of its pathway.

1. Hydrogenobyrinic acid a c diamide synthase  glutamine hydrolysing
   2 ATP C10H12N5O13P3 + 2 L-Glutamine + H2O + Hydrogenobyrinate => 2 ADP C10H12N5O10P2 + 2 L-Glutamate + 2 H+ + Hydrogenobyrinate a,c diamide + Diphosphate  (cytosol)
   Genes: PP_1673

2. Cobaltochelatase, EC 6.6.1.2
   ATP C10H12N5O13P3 + Co2+ + H2O + Hydrogenobyrinate a,c diamide => ADP C10H12N5O10P2 + Cob(II)yrinate a,c diamide + 2 H+ + Phosphate  (cytosol)
   Genes: PP_3507

3. Cobalamin biosynthesis
   Reduced FMN + H2O + O2 => 1,2-Dioxopropanoic acid + D-Erythrose 4-phosphate + 5,6-Dimethylbenzimidazole + Urea CH4N2O  (cytosol)
   Genes: PP_1674

4. Precorrin 3A + Oxygen <=> Precorrin 3B (NAD)
   2 H+ + O2 + NADH + Precorrin 3 A => H2O + NAD+ + Precorrin 3B  (cytosol)
   Genes: PP_4829